# Aminobenzoate degradation - Serratia sp. SCBI
KEGG pathway sers00627
Organism: Serratia sp. SCBI (Prokaryotes > Bacteria > Enterobacteria > Serratia)
The steps and any description are KEGG's general ones. This genome's genes are matched to them by orthology.
Only part of this genome's gene assignments is listed here.
Class: Metabolism > Xenobiotics biodegradation and metabolism

[Reactions]
  Benzoyl phosphate => Benzoate. Benzoyl phosphate + H2O <=> Benzoate + Orthophosphate (R01421, EC 3.6.1.7). Catalysed by acylphosphatase: SERRSCBI_08425.
  Phenol => 4-Hydroxybenzoate. 4-Hydroxybenzoate <=> Phenol + CO2 (R01238, EC 4.1.1.61). Catalysed by flavin prenyltransferase: SERRSCBI_16705.
  Crotonoyl-CoA => (S)-3-Hydroxybutanoyl-CoA. (S)-3-Hydroxybutanoyl-CoA <=> Crotonoyl-CoA + H2O (R03026, EC 4.2.1.17). Catalysed by enoyl-CoA hydratase: SERRSCBI_14870.
